reduced_model_S41 (LewisLabUCSD/iCHO3K): VITAMIN B6 METABOLISM
Organism: an organism or community that the file does not name
10 reactions and 5 genes.

1. hypothetical enyme (HYPOE), EC 3.1.3.74
   h2o + pyridoxamine 5'-phosphate -> phosphate + pyridoxamine  (cytosol)
   Genes: Phospho2 or Pdxp

2. pyridoxamine kinase (PYDAMK), EC 2.7.1.35
   atp c10h12n5o13p3 + pyridoxamine -> proton + adp c10h12n5o10p2 + pyridoxamine 5'-phosphate  (cytosol)
   Genes: Pdxk or LOC100751202

3. pyridoxamine 5'-phosphate oxidase (PYAM5POr)
   h2o + o2 + pyridoxamine 5'-phosphate <-> ammonium + hydrogen peroxide + pyridoxal 5'-phosphate  (cytosol)
   Genes: Pnpo

4. pyridoxine 5'-phosphate oxidase (PDX5PO)
   o2 + pyridoxine 5'-phosphate <-> hydrogen peroxide + pyridoxal 5'-phosphate  (cytosol)
   Genes: Pnpo

5. Pyridoxal 5-phosphate phosphatase (PYDXPP), EC 3.1.3.74
   h2o + pyridoxal 5'-phosphate -> phosphate + pyridoxal  (cytosol)
   Genes: Phospho2 or Pdxp

6. pyridoxal kinase (PYDXK), EC 2.7.1.35
   atp c10h12n5o13p3 + pyridoxal -> proton + adp c10h12n5o10p2 + pyridoxal 5'-phosphate  (cytosol)
   Genes: Pdxk or LOC100751202

7. 4-Methyl-2-oxopentanoate:lipoamide oxidoreductase(decarboxylating and acceptor-2-methylpropanoylating) (r0388)
   h2o + o2 + pyridoxamine -> ammonium + hydrogen peroxide + pyridoxal  (cytosol)
   Genes: Pnpo

8. Pyridoxine 5-phosphate phosphatase (PDXPP), EC 3.1.3.74
   h2o + pyridoxine 5'-phosphate -> phosphate + pyridoxine  (cytosol)
   Genes: Phospho2 or Pdxp

9. pyridoxine kinase (PYDXNK), EC 2.7.1.35
   atp c10h12n5o13p3 + pyridoxine -> proton + adp c10h12n5o10p2 + pyridoxine 5'-phosphate  (cytosol)
   Genes: Pdxk or LOC100751202

10. pyridoxine oxidase (r0389)
   o2 + pyridoxine -> hydrogen peroxide + pyridoxal  (cytosol)
   Genes: Pnpo

Genes: Phospho2, Pdxp, Pnpo, Pdxk, LOC100751202